Cardiolipin Biosynthesis CL(i-14:0/21:0/21:0/23:0) (PW345220)

Organism: Mus musculus
Category: Metabolic
Propagated by homology from PW254889

Description:
Cardiolipin (CL) is an important component of the inner mitochondrial membrane where it constitutes about 20% of the total lipid composition. It is essential for the optimal function of numerous enzymes that are involved in mitochondrial energy metabolism (Wikipedia). Cardiolipin biosynthesis occurs mainly in the mitochondria, but there also exists an alternative synthesis route for CDP-diacylglycerol that takes place in the endoplasmic reticulum. This second route may supplement this pathway. All membrane-localized enzymes are coloured dark green in the image. First, dihydroxyacetone phosphate (or glycerone phosphate) from glycolysis is used by the cytosolic enzyme glycerol-3-phosphate dehydrogenase [NAD(+)] to synthesize sn-glycerol 3-phosphate. Second, the mitochondrial outer membrane enzyme glycerol-3-phosphate acyltransferase esterifies an acyl-group to the sn-1 position of sn-glycerol 3-phosphate to form 1-acyl-sn-glycerol 3-phosphate (lysophosphatidic acid or LPA). Third, the enzyme 1-acyl-sn-glycerol-3-phosphate acyltransferase converts LPA into phosphatidic acid (PA or 1,2-diacyl-sn-glycerol 3-phosphate) by esterifying an acyl-group to the sn-2 position of the glycerol backbone. PA is then transferred to the inner mitochondrial membrane to continue cardiolipin synthesis. Fourth, magnesium-dependent phosphatidate cytidylyltransferase catalyzes the conversion of PA into CDP-diacylglycerol. Fifth, CDP-diacylglycerol--glycerol-3-phosphate 3-phosphatidyltransferase synthesizes phosphatidylglycerophosphate (PGP). Sixth, phosphatidylglycerophosphatase and protein-tyrosine phosphatase dephosphorylates PGP to form phosphatidylglycerol (PG). Last, cardiolipin synthase catalyzes the synthesis of cardiolipin by transferring a phosphatidyl group from a second CDP-diacylglycerol to PG. It requires a divalent metal cation cofactor.

Reactions among these elements:
1. Dihydroxyacetone phosphate + NADH => Glycerol 3-phosphate + NAD; catalysed by Glycerol-3-phosphate dehydrogenase [NAD(+)], cytoplasmic (Gpd1)
2. Isotetradecanoyl-CoA + Glycerol 3-phosphate => Coenzyme A + LysoPA(i-14:0/0:0); catalysed by Glycerol-3-phosphate acyltransferase

Proteins:
Glycerol-3-phosphate dehydrogenase [NAD(+)], cytoplasmic (Gpd1, P13707); Glycerol-3-phosphate dehydrogenase [NAD(+)], cytoplasmic (Gpd1, Q5DTS5); 1-Acyl-sn-glycerol-3-phosphate acyltransferase epsilon (Agpat5, Q9D1E8); 1-acyl-sn-glycerol-3-phosphate acyltransferase epsilon (Agpat5, Q8CGN6); Phosphatidate cytidylyltransferase 2 (Cds2, Q99L43); Phosphatidate cytidylyltransferase 2 (Cds2, Q6NSU1); CDP-diacylglycerol--glycerol-3-phosphate 3-phosphatidyltransferase, mitochondrial (Pgs1, Q8BHF7); CDP-diacylglycerol--glycerol-3-phosphate 3-phosphatidyltransferase, mitochondrial (Pgs1, Q8R4R7); Phosphatidylglycerophosphatase and protein-tyrosine phosphatase 1 (Ptpmt1, Q66GT5); Phosphatidylglycerophosphatase and protein-tyrosine phosphatase 1 (Ptpmt1, Q9D622); Glycerol-3-phosphate acyltransferase; Cardiolipin synthase

Genes in the diagram:
Gpam, Crls1

Metabolites:
Coenzyme A; Cytidine monophosphate; Cytidine triphosphate; Dihydroxyacetone phosphate; Glycerol 3-phosphate; Heneicosanoyl-CoA; Hydrogen Ion; Isotetradecanoyl-CoA; LysoPA(i-14:0/0:0); NAD; NADH; PG(16:0/16:0); Phosphate; Pyrophosphate; Water